A KEGG organism pathway
Organism: Methylomonas sp. DH-1 (Prokaryotes > Bacteria > other Gammaproteobacteria > Methylomonas)
Derived from the reference map by orthology, which does not show that the pathway is active here.
Only part of this genome's gene assignments is listed here.

[Reactions]
* Glutaconyl-1-CoA => Crotonoyl-CoA. Glutaconyl-1-CoA <=> Crotonoyl-CoA + CO2 (R03028, EC 1.3.8.6, 7.2.4.5). Catalysed by carboxybiotin decarboxylase: AYM39_08705.

Name of this pathway: Benzoate degradation - Methylomonas sp. DH-1
KEGG pathway mdh00362
Class: Metabolism > Xenobiotics biodegradation and metabolism
